AGORA 1.03 Sulfolobus solfataricus P2: Reactions with no subsystem
Organism: Sulfolobus solfataricus P2
10 reactions and 23 genes.

1. ATP synthase (four protons for one ATP), EC 3.6.3.14
   ADP [cytosol] + 4 H+ [extracellular space] + phosphate [cytosol] ⇌ ATP [cytosol] + H2O [cytosol] + 3 H+ [cytosol]
   Genes: 273057.1.peg.509 and 273057.1.peg.510 and 273057.1.peg.511 and 273057.1.peg.512 and 273057.1.peg.513 and 273057.1.peg.514 and 273057.1.peg.516

2. cytochrome oxidase bd (ubiquinol-8: 2 protons)
   2 H+ [cytosol] + 0.5 O2 [cytosol] + Ubiquinol-8 [cytosol] → H2O [cytosol] + 2 H+ [extracellular space] + Ubiquinone-8 [cytosol]
   Genes: 273057.1.peg.2708 and 273057.1.peg.2709

3. formate dehydrogenase (quinone-8: 2 protons), EC 1.2.2.1
   Formate [cytosol] + 3 H+ [cytosol] + Ubiquinone-8 [cytosol] → CO2 [cytosol] + 2 H+ [extracellular space] + Ubiquinol-8 [cytosol]
   Genes: unknown gene and g.637.peg.2437 and unknown genes

4. hydrogenase (ubiquinone-8: 2 protons)
   Hydrogen [cytosol] + 2 H+ [cytosol] + Ubiquinone-8 [cytosol] → 2 H+ [extracellular space] + Ubiquinol-8 [cytosol]
   Genes: unknown genes and g.637.peg.2938 and unknown genes

5. NADH dehydrogenase (ubiquinone-8 )
   H+ + NADH + Ubiquinone-8 → NAD+ + Ubiquinol-8  (cytosol)
   Genes: g.637.peg.2657 or g.637.peg.3 or g.637.peg.1596

6. NADH dehydrogenase (ubiquinone-8 & 3.5 protons), EC 1.6.5.3
   4.5 H+ [cytosol] + NADH [cytosol] + Ubiquinone-8 [cytosol] → 3.5 H+ [extracellular space] + NAD+ [cytosol] + Ubiquinol-8 [cytosol]
   Genes: unknown gene and g.637.peg.2721 and g.637.peg.2599 and unknown gene and g.637.peg.2250 and g.637.peg.2306 and g.637.peg.2435 and g.637.peg.2517 and g.637.peg.2597 and unknown gene and g.637.peg.2327 and g.637.peg.2517 and g.637.peg.2583 and unknown gene

7. NADH dehydrogenase (demethylmenaquinone-8 & 0 protons)
   2-Demethylmenaquinone 8 + H+ + NADH → 2-Demethylmenaquinol 8 + NAD+  (cytosol)
   Genes: g.637.peg.2657 or g.637.peg.1596 or g.637.peg.3

8. cytochrome oxidase bd (menaquinol-8: 2 protons)
   2 H+ [cytosol] + Menaquinol 8 [cytosol] + 0.5 O2 [cytosol] → H2O [cytosol] + 2 H+ [extracellular space] + Menaquinone 8 [cytosol]
   Genes: 273057.1.peg.2708 and 273057.1.peg.2709

9. NADH dehydrogenase (menaquinone-8 & 0 protons)
   H+ + Menaquinone 8 + NADH → Menaquinol 8 + NAD+  (cytosol)
   Genes: g.637.peg.2657 or g.637.peg.3 or g.637.peg.1596

10. biomass249
   0.0030965 10-Formyltetrahydrofolate + 0.0030965 2-Demethylmenaquinone 8 + 0.0030965 5-Methyltetrahydrofolate + 0.0030965 acyl carrier protein + 0.025011 Peptidoglycan polymer (n subunits) + 0.0030965 Adenosylcobalamin + 0.42793 L-alanine + 0.0030965 S-Adenosyl-L-methionine + 0.2467 L-argininium(1+) + 0.20083 L-asparagine + 0.20083 L-aspartate(1-) + 40.1102 ATP + 0.0030965 calcium(2+) + 0.0030965 Chloride + 0.010648 cardiolipin (tetraoctadecanoyl, n-C18:0) + 0.010648 cardiolipin (14-methyl-hexadecanoyl, anteiso-C17) + 0.010648 cardiolipin (15-methyl-hexadecanoyl, iso-C17) + 0.0030965 CoA + 0.0030965 Co2+ + 0.025011 core oligosaccharide lipid A + 0.084104 CTP + 0.0030965 Cu2+ + 0.076146 L-cysteine + 0.020578 dATP + 0.011468 dCTP + 0.011468 dGTP + DNA replication + 0.020578 dTTP + 0.0030965 FAD + 0.0030965 Fe2+ + 0.0030965 Fe3+ + 0.21909 L-glutamine + 0.21909 L-glutamate(1-) + 0.50987 Glycine + 0.0030965 Reduced glutathione + 0.13541 GTP + 35.5403 H2O + 0.079264 L-histidine + 0.2418 L-isoleucine + 0.0030965 potassium + 0.37539 L-leucine + 0.28544 L-lysinium(1+) + 0.1278 L-methionine + 0.0030965 magnesium + 0.0030965 Mn2+ + 0.0030965 Menaquinone 8 + 0.0030965 NAD+ + 0.0030965 NADP+ + 0.010648 phosphatidylethanolamine (dioctadecanoyl, n-C18:0) + 0.010648 Phosphatidylethanolamine (14-methyl-hexadecanoyl, anteiso-C17) + 0.010648 Phosphatidylethanolamine (15-methyl-hexadecanoyl, iso-C17) + 0.010648 Phosphatidylglycerol (dioctadecanoyl, n-C18:0) + 0.010648 Phosphatidylglycerol (14-methyl-hexadecanoyl, anteiso-C17) + 0.010648 Phosphatidylglycerol (15-methyl-hexadecanoyl, iso-C17) + 0.15452 L-phenylalanine + 0.0030965 Protoheme + 0.18435 L-proline + Protein biosynthesis + 0.0030965 Putrescine + 0.0030965 Pyridoxal 5-phosphate + 0.0030965 Ubiquinone-8 + 0.0030965 Riboflavin + RNA transcription + 0.17946 L-serine + 0.0030965 Siroheme + 0.0030965 sulfate + 0.0030965 Spermidine + 0.0030965 5,6,7,8-Tetrahydrofolate + 0.0030965 Thiamine diphosphate + 0.21107 L-threonine + 0.047202 L-tryptophan + 0.12068 L-tyrosine + 0.025011 Undecaprenyl diphosphate + 0.090832 UTP + 0.35223 L-valine + 0.0030965 Zinc → 0.025011 Peptidoglycan polymer (n-1 subunits) + 40 ADP + 0.0030965 apoprotein + Produced biomass + 0.0030965 Cobinamide + 0.0030965 5,6-Dimethylbenzimidazole + 40 H+ + 39.9969 phosphate + 0.48461 Diphosphate  (cytosol)

Genes: 273057.1.peg.509, 273057.1.peg.510, 273057.1.peg.511, 273057.1.peg.512, 273057.1.peg.513, 273057.1.peg.514, 273057.1.peg.516, 273057.1.peg.2708, 273057.1.peg.2709, g.637.peg.2437, g.637.peg.2938, g.637.peg.2657, g.637.peg.3, g.637.peg.1596, g.637.peg.2721, g.637.peg.2599, g.637.peg.2250, g.637.peg.2306, g.637.peg.2435, g.637.peg.2517, g.637.peg.2597, g.637.peg.2327, g.637.peg.2583